SRR9205693.asm1 (Gibbons-Lab/2021_microbiome_course_data): Glutamate metabolism
Organism: an organism or community that the file does not name
7 reactions and 10 genes.
The model file names no subsystems; reactions are grouped by the subsystem or pathway that their identifiers have in BiGG, VMH, KEGG or MetaCyc, so a group may be only a fragment of its pathway.

1. Glutaminase, EC 1.4.1.13, 1.4.7.1, 3.5.1.2, 3.5.1.38, 4.3.3.6, 6.3.4.2, 6.3.5.2, 6.3.5.4, 6.3.5.5
   L-Glutamine + H2O => L-Glutamate + Ammonium  (cytosol)
   Genes: k141_26_43 or k141_26_44 or k141_5_8 or k141_63_152 or k141_66_29

2. Glutamate Decarboxylase, EC 4.1.1.15
   L-Glutamate + H+ => 4-Aminobutanoate + CO2  (cytosol)
   Genes: k141_63_114

3. Glutamate dehydrogenase  NAD, EC 1.4.1.2, 1.4.1.3, 1.4.1.4
   L-Glutamate + H2O + NAD+ <=> 2-Oxoglutarate + H+ + NADH + Ammonium  (cytosol)
   Genes: k141_22_165

4. Glutamate dehydrogenase (NADP), EC 1.4.1.13, 1.4.1.3, 1.4.1.4
   L-Glutamate + H2O + NADP+ <=> 2-Oxoglutarate + H+ + NADPH + Ammonium  (cytosol)
   Genes: k141_22_165 or k141_26_212 or k141_5_8

5. Glutamate synthase  NADH2, EC 1.4.1.14
   2-Oxoglutarate + L-Glutamine + H+ + NADH => 2 L-Glutamate + NAD+  (cytosol)
   Genes: k141_26_157 or k141_5_8

6. Glutamate synthase (NADPH), EC 1.4.1.13
   2-Oxoglutarate + L-Glutamine + H+ + NADPH => 2 L-Glutamate + NADP+  (cytosol)
   Genes: k141_26_157 or k141_5_8

7. Glutaminase, EC 1.4.1.13, 1.4.7.1, 3.5.1.2, 3.5.1.38, 4.3.3.6, 6.3.4.2, 6.3.5.2, 6.3.5.4, 6.3.5.5
   L-Glutamine + H2O => L-Glutamate + Ammonium  (periplasm)
   Genes: k141_47_116

Genes: k141_63_114, k141_22_165, k141_26_212, k141_5_8, k141_26_43, k141_26_44, k141_63_152, k141_66_29, k141_47_116, k141_26_157